AGORA2 Escherichia coli FRIK1997: Galactose metabolism
Organism: Escherichia coli FRIK1997
15 reactions and 21 genes.

1. 2-dehydro-3-deoxy-6-phosphogalactonate aldolase, EC 4.1.2.21
   2-Dehydro-3-deoxy-D-galactonate 6-phosphate ⇌ Glyceraldehyde 3-phosphate + Pyruvate  (cytosol)
   Genes: BC48_RS21500
   MetaNetX MNXR55208

2. Tagatose-bisphosphate aldolase, EC 4.1.2.40
   D-Tagatose 1,6-biphosphate ⇌ Dihydroxyacetone phosphate + Glyceraldehyde 3-phosphate  (cytosol)
   Genes: BC48_RS21890
   MetaNetX MNXR51075

3. galactose-6-phosphate isomerase, EC 5.3.1.26
   6-Phospho-D-galactose ⇌ D-Tagatose 6-phosphate  (cytosol)
   Genes: BC48_RS01020 or WP_000151715.1
   MetaNetX MNXR55526

4. Galactitol-1-phosphate dehydrogenase, EC 1.1.1.251
   Galactitol 1-phosphate + Nicotinamide adenine dinucleotide ⇌ proton + Nicotinamide adenine dinucleotide - reduced + D-Tagatose 6-phosphate  (cytosol)
   Genes: (WP_000844219.1 or BC48_RS15830) or (WP_000844219.1 or BC48_RS15830)
   MetaNetX MNXR2713

5. galactitol-1-phosphate:NAD+ oxidoreductase
   Galactitol 1-phosphate + Nicotinamide adenine dinucleotide ⇌ L-Tagatose 6-phosphate + Nicotinamide adenine dinucleotide - reduced  (cytosol)
   Genes: WP_000844219.1 or BC48_RS15830

6. 3-Ketolactose galactohydrolase
   3-Ketolactose + Water ⇌ 3-Keto-beta-D-galactose + beta D-glucose  (cytosol)
   Genes: WP_000177948.1 or BC48_RS02785

7. b-galactosidase, EC 3.2.1.23
   Water + Lactose → D-Galactose + D-glucose  (cytosol)
   Genes: (BC48_RS02785 or WP_000177948.1) or (WP_000177948.1 or BC48_RS02785)
   MetaNetX MNXR93705

8. D-Galactose:NAD+ 1-oxidoreductase
   D-Galactose + proton + Nicotinamide adenine dinucleotide - reduced ⇌ galactitol + Nicotinamide adenine dinucleotide  (cytosol)
   Genes: WP_001186359.1

9. D-Galactose:NADP+ 1-Oxidoreductase, EC 1.1.1.21
   D-Galactose + proton + Nicotinamide adenine dinucleotide phosphate - reduced ⇌ galactitol + Nicotinamide adenine dinucleotide phosphate  (cytosol)
   Genes: WP_001186359.1
   Rhea 37970; KEGG R01095; MetaNetX MNXR100003

10. Galactokinase, EC 2.7.1.6
   ATP + D-Galactose → ADP + D-galactopyranose 1-phosphate + proton  (cytosol)
   Genes: WP_000053415.1 or BC48_RS04880
   MetaNetX MNXR32659

11. Galactose-1-Phosphate Uridylyltransferase, EC 2.7.7.10, 2.7.7.64
   D-galactopyranose 1-phosphate + proton + UTP ⇌ Diphosphate + UDP-D-galactose(2-)  (cytosol)
   Genes: BC48_RS04885 or WP_000191541.1
   Rhea 14212; KEGG R00502; MetaNetX MNXR100014

12. UDPglucose 4-Epimerase, EC 5.1.3.2
   UDPglucose ⇌ UDP-D-galactose(2-)  (cytosol)
   Genes: WP_001265443.1 or BC48_RS04890 or BC48_RS15600
   KEGG R00291; MetaNetX MNXR105057

13. UDPglucose-Hexose-1-Phosphate Uridylyltransferase, EC 2.7.7.12
   D-galactopyranose 1-phosphate + UDPglucose ⇌ D-Glucose 1-phosphate + UDP-D-galactose(2-)  (cytosol)
   KEGG R00955; MetaNetX MNXR105090

14. UTP-Glucose-1-Phosphate Uridylyltransferase, EC 2.7.7.9
   D-Glucose 1-phosphate + proton + UTP ⇌ Diphosphate + UDPglucose  (cytosol)
   Genes: WP_000183060.1 or WP_000718995.1 or BC48_RS09845 or BC48_RS15595
   MetaNetX MNXR69105

15. 1,4-Lactone hydroxyacylhydrolase
   1,4-Lactone + Water ⇌ 4-Hydroxyacid + proton  (cytosol)
   Genes: WP_000635546.1